heme b biosynthesis II (anaerobic) in an organism or community that the file does not name
Subsystem of Model Exported from COBRA Toolbox (sybirg/S12_gem), a genome-scale metabolic model of an organism or community that the file does not name. It holds 3 reactions and 4 genes.

- 4 H+ + uroporphyrinogen-III => 4 CO2 + coproporphyrinogen III in the unknownCompartment1. uroporphyrinogen-III decarboxylase;uroporphyrinogen decarboxylase;uroporphyrinogen III decarboxylase, encoded by RPPX_RS11135.
- coproporphyrinogen III + 2 S-Adenosyl-L-methionine => 2 CO2 + 2 5'-deoxyadenosine + 2 L-methionine + protoporphyrinogen IX in the unknownCompartment1. coproporphyrinogen dehydrogenase;coproporphyrinogen III dehydrogenase, encoded by RPPX_RS01415.
- ferroheme b + 2 H+ <=> Fe2+ + protoporphyrin IX in the unknownCompartment1. protoporphyrin ferrochelatase;deferrochelatase, encoded by RPPX_RS05435 or RPPX_RS22360.